One subsystem of Genome-scale model of Yarrowia lipolytica W29 (Wheeldon-Lab/iyali26_gem), a genome-scale metabolic model of Yarrowia lipolytica: 34 reactions and 9 genes.

1. cis-prenyltransferase step 01, EC 2.5.1.29
   farnesyl diphosphate + isopentenyl diphosphate + 3 H+_p+1 → diphosphate + geranylgeranyl diphosphate  (lipid particle)
   Genes: YALI1_C26036g or YALI1_D21543g

2. cis-prenyltransferase step 02, EC 2.5.1.81
   isopentenyl diphosphate + geranylgeranyl diphosphate → diphosphate + pentaprenyl diphosphate  (lipid particle)
   Genes: YALI1_C26036g or YALI1_D21543g

3. cis-prenyltransferase step 03, EC 2.5.1.-
   isopentenyl diphosphate + pentaprenyl diphosphate → diphosphate + hexaprenyl diphosphate  (lipid particle)
   Genes: YALI1_C26036g or YALI1_D21543g

4. cis-prenyltransferase step 04, EC 2.5.1.-
   isopentenyl diphosphate + hexaprenyl diphosphate → diphosphate + heptaprenyl diphosphate  (lipid particle)
   Genes: YALI1_C26036g or YALI1_D21543g

5. cis-prenyltransferase step 05, EC 2.5.1.-
   isopentenyl diphosphate + heptaprenyl diphosphate → diphosphate + octaprenyl diphosphate  (lipid particle)
   Genes: YALI1_C26036g or YALI1_D21543g

6. cis-prenyltransferase step 06, EC 2.5.1.85
   isopentenyl diphosphate + octaprenyl diphosphate → diphosphate + nonaprenyl diphosphate  (lipid particle)
   Genes: YALI1_C26036g or YALI1_D21543g

7. cis-prenyltransferase step 07, EC 2.5.1.-
   isopentenyl diphosphate + nonaprenyl diphosphate → diphosphate + decaprenyl diphosphate  (lipid particle)
   Genes: YALI1_C26036g or YALI1_D21543g

8. cis-prenyltransferase step 08, EC 2.5.1.87
   isopentenyl diphosphate + decaprenyl diphosphate → diphosphate + undecaprenyl diphosphate  (lipid particle)
   Genes: YALI1_C26036g or YALI1_D21543g

9. cis-prenyltransferase step 09, EC 2.5.1.87
   isopentenyl diphosphate + undecaprenyl diphosphate → diphosphate + dodecaprenyl diphosphate  (lipid particle)
   Genes: YALI1_C26036g or YALI1_D21543g

10. cis-prenyltransferase step 10, EC 2.5.1.87
   isopentenyl diphosphate + dodecaprenyl diphosphate → diphosphate + tridecaprenyl diphosphate  (lipid particle)
   Genes: YALI1_C26036g or YALI1_D21543g

11. cis-prenyltransferase step 11, EC 2.5.1.87
   isopentenyl diphosphate + tridecaprenyl diphosphate → diphosphate + tetradecaprenyl diphosphate  (lipid particle)
   Genes: YALI1_C26036g or YALI1_D21543g

12. cis-prenyltransferase step 12, EC 2.5.1.87
   isopentenyl diphosphate + tetradecaprenyl diphosphate → diphosphate + pentadecaprenyl diphosphate  (lipid particle)
   Genes: YALI1_C26036g or YALI1_D21543g

13. cis-prenyltransferase step 13, EC 2.5.1.87
   isopentenyl diphosphate + pentadecaprenyl diphosphate → diphosphate + hexadecaprenyl diphosphate  (lipid particle)
   Genes: YALI1_C26036g or YALI1_D21543g

14. cis-prenyltransferase step 14, EC 2.5.1.87
   isopentenyl diphosphate + hexadecaprenyl diphosphate ⇌ diphosphate + heptadecaprenyl diphosphate  (lipid particle)
   Genes: YALI1_C26036g or YALI1_D21543g

15. cis-prenyltransferase step 15, EC 2.5.1.87
   isopentenyl diphosphate + heptadecaprenyl diphosphate ⇌ diphosphate + octadecaprenyl diphosphate  (lipid particle)
   Genes: YALI1_C26036g or YALI1_D21543g

16. cis-prenyltransferase step 16, EC 2.5.1.87
   isopentenyl diphosphate + octadecaprenyl diphosphate → diphosphate + nonadecaprenyl diphosphate  (lipid particle)
   Genes: YALI1_C26036g or YALI1_D21543g

17. cis-prenyltransferase step 17, EC 2.5.1.87
   isopentenyl diphosphate + nonadecaprenyl diphosphate → diphosphate + icosaprenyl diphosphate  (lipid particle)
   Genes: YALI1_C26036g or YALI1_D21543g

18. cis-prenyltransferase step 18, EC 2.5.1.87
   isopentenyl diphosphate + icosaprenyl diphosphate → diphosphate + henicosaprenyl diphosphate  (lipid particle)
   Genes: YALI1_C26036g or YALI1_D21543g

19. cis-prenyltransferase step 19, EC 2.5.1.87
   isopentenyl diphosphate + henicosaprenyl diphosphate → diphosphate + docosaprenyl diphosphate  (lipid particle)
   Genes: YALI1_C26036g or YALI1_D21543g

20. dimethylallyltranstransferase, EC 2.5.1.1
   isopentenyl diphosphate + prenyl diphosphate + 3 H+_p+1 → diphosphate + geranyl diphosphate  (cytoplasm)
   Genes: YALI1_E06759g

21. geranyltranstransferase, EC 2.5.1.10
   isopentenyl diphosphate + geranyl diphosphate → diphosphate + farnesyl diphosphate + 3 H+_p+1  (cytoplasm)
   Genes: YALI1_E06759g

22. farnesyltranstransferase, EC 2.5.1.29
   isopentenyl diphosphate + farnesyl diphosphate + 3 H+_p+1 → diphosphate + geranylgeranyl diphosphate  (cytoplasm)
   Genes: YALI1_D21022g

23. geranylgeranyltranstransferase, EC 2.5.1.-
   isopentenyl diphosphate + geranylgeranyl diphosphate → diphosphate + pentaprenyl diphosphate  (cytoplasm)

24. hydroxymethylglutaryl CoA reductase, EC 1.1.1.34
   2 H+_p+1 + 2 NADPH + 3-hydroxy-3-methylglutaryl-CoA → 2 NADP(+) + CoA + (R)-mevalonate  (cytoplasm)
   Genes: YALI1_E05731g

25. mevalonate kinase (atp), EC 2.7.1.36
   ATP + (R)-mevalonate → H+_p+1 + ADP + (R)-5-phosphomevalonic acid  (cytoplasm)
   Genes: YALI1_B21004g

26. isopentenyl-diphosphate D-isomerase, EC 5.3.3.2
   isopentenyl diphosphate ⇌ prenyl diphosphate + 3 H+_p+1  (cytoplasm)
   Genes: YALI1_F06018g

27. (2E,6E)-farnesyl-diphosphate:isopentenyl-diphosphate cistransferase (adding 10-55 isopentenyl units)
   2 H+_p+1 + isopentenyl diphosphate + trans,trans-Farnesyl diphosphate → diphosphate + Dehydrodolichol diphosphate  (cytoplasm)
   Genes: YALI1_C26036g or YALI1_D21543g

28. NO NAME
   6.5 oxygen + Dehydrodolichol diphosphate → 3 H2O + 5 CO2 + Dolichyl diphosphate  (cytoplasm)

29. phosphomevalonate kinase, EC 2.7.4.2
   ATP + (R)-5-phosphomevalonic acid → ADP + (R)-5-diphosphomevalonic acid  (cytoplasm)
   Genes: YALI1_E07506g

30. mevalonate pyrophoshate decarboxylase, EC 4.1.1.33
   ATP + (R)-5-diphosphomevalonic acid → phosphate + CO2 + ADP + isopentenyl diphosphate  (cytoplasm)
   Genes: YALI1_F08363g

31. Geranyl-diphosphate:isopentenyl-diphosphate geranyltrans-transferase
   isopentenyl diphosphate + geranyl diphosphate → diphosphate + trans,trans-Farnesyl diphosphate  (cytoplasm)
   Genes: YALI1_D21022g or YALI1_E06759g

32. mevalonate kinase (ctp), EC 2.7.1.36
   CTP + (R)-mevalonate → H+_p+1 + CDP + (R)-5-phosphomevalonic acid  (cytoplasm)
   Genes: YALI1_B21004g

33. mevalonate kinase (gtp), EC 2.7.1.36
   GTP + (R)-mevalonate → H+_p+1 + GDP + (R)-5-phosphomevalonic acid  (cytoplasm)
   Genes: YALI1_B21004g

34. mevalonate kinase (UTP), EC 2.7.1.36
   UTP + (R)-mevalonate → H+_p+1 + UDP + (R)-5-phosphomevalonic acid  (cytoplasm)
   Genes: YALI1_B21004g

Subsystem: Terpenoid backbone biosynthesis